Path2Models BMID000000142645: Glycolysis / Gluconeogenesis
Organism: Xanthomonas campestris pv. raphani 756C
40 reactions and 39 genes.
The model assigns no subsystems; reactions are grouped by the KEGG pathway of their KEGG reaction, so a group may be only a fragment of its pathway. Arrows are two-way because the pipeline did not curate directions.

- D-fructofuranose 1,6-bisphosphate(4-) ⇌ D-glyceraldehyde 3-phosphate + glycerone phosphate in the intracellular. D-fructose-1,6-bisphosphate D-glyceraldehyde-3-phosphate-lyase (glycerone-phosphate-forming) (EC 4.1.2.13), encoded by XCR_3526. KEGG R01068, R01070.
- H(+) + NADH(2-) + 3-phosphonato-D-glyceroyl phosphate(4-) ⇌ D-glyceraldehyde 3-phosphate + NAD(+) + phosphate in the intracellular. D-glyceraldehyde-3-phosphate:NAD+ oxidoreductase (phosphorylating) (EC 1.2.1.12, 1.2.1.13, 1.2.1.59), encoded by XCR_3534. KEGG R01061.
- glycerone phosphate ⇌ D-glyceraldehyde 3-phosphate in the intracellular. D-glyceraldehyde-3-phosphate aldose-ketose-isomerase (EC 5.3.1.1), encoded by XCR_2860. KEGG R01015.
- H(+) + 3-phosphonato-D-glyceroyl phosphate(4-) + NADPH ⇌ NADP(+) + D-glyceraldehyde 3-phosphate + phosphate in the intracellular. D-glyceraldehyde-3-phosphate:NADP+ oxidoreductase (phosphorylating) (EC 1.2.1.13, 1.2.1.59), encoded by XCR_3534. KEGG R01063.
- H2O + NADP(+) + acetaldehyde ⇌ 2 H(+) + acetate + NADPH in the intracellular. Acetaldehyde:NADP+ oxidoreductase (EC 1.2.1.3, 1.2.1.4, 1.2.1.5), encoded by XCR_0117 or XCR_2033. KEGG R00711.
- H2O + acetaldehyde + NAD(+) ⇌ 2 H(+) + NADH(2-) + acetate in the intracellular. Acetaldehyde:NAD+ oxidoreductase (EC 1.17.1.4, 1.2.1.18, 1.2.1.19, 1.2.1.21, 1.2.1.22, 1.2.1.24, 1.2.1.28, 1.2.1.3, 1.2.1.31, 1.2.1.32, 1.2.1.36, 1.2.1.39, 1.2.1.41, 1.2.1.46, 1.2.1.47, 1.2.1.48, 1.2.1.5, 1.2.1.69, 1.2.1.8, 1.5.1.12), encoded by XCR_0117 or XCR_2033. KEGG R00710.
- diphosphate(3-) + AMP + acetyl-CoA(4-) ⇌ CoA + acetate + ATP in the intracellular. Acetate:CoA ligase (AMP-forming) (EC 6.2.1.1), encoded by XCR_0194. KEGG R00235.
- CoA + acetate + ATP ⇌ acetyl-CoA(4-) + ADP + phosphate in the intracellular. Acetate:CoA ligase (ADP-forming) (EC 6.2.1.13), encoded by XCR_0194. KEGG R00229.
- dihydrolipoylprotein + acetyl-CoA(4-) ⇌ CoA + [Dihydrolipoyllysine-residue acetyltransferase] S-acetyldihydrolipoyllysine in the intracellular. acetyl-CoA:enzyme N6-(dihydrolipoyl)lysine S-acetyltransferase (EC 2.3.1.12), encoded by XCR_0694 or XCR_4083 or XCR_0696 or XCR_1749 or XCR_3927 or XCR_4080 or XCR_4081. KEGG R02569.
- H(+) + [Dihydrolipoyllysine-residue acetyltransferase] S-acetyldihydrolipoyllysine + Thiamine diphosphate ⇌ 2-Hydroxyethyl-ThPP + Enzyme N6-(lipoyl)lysine in the intracellular. R03270 (EC 1.2.4.1), encoded by XCR_3927 or XCR_4080 or XCR_4081 or XCR_0694 or XCR_0696 or XCR_1749 or XCR_4083. KEGG R03270.
- H(+) + H(+) + pyruvate + Thiamine diphosphate ⇌ CO(2) + 2-Hydroxyethyl-ThPP in the intracellular. pyruvate:thiamin diphosphate acetaldehydetransferase (decarboxylating) (EC 1.2.4.1, 2.2.1.6, 4.1.1.1), encoded by XCR_3927 or XCR_4080 or XCR_4081 or XCR_3656 or XCR_3657 or XCR_0694 or XCR_0696 or XCR_1749 or XCR_4083. KEGG R00014.
- H(+) + CO(2) + reduced ferredoxin + acetyl-CoA(4-) ⇌ CoA + oxidized ferredoxin + pyruvate in the intracellular. pyruvate:ferredoxin 2-oxidoreductase (CoA-acetylating) (EC 1.2.7.-, 1.2.7.1), encoded by XCR_0694 or XCR_0696 or XCR_1749 or XCR_3927 or XCR_4080 or XCR_4081 or XCR_4083. KEGG R01196.
- pyruvate + ATP ⇌ H(+) + ADP + phosphoenolpyruvate in the intracellular. ATP:pyruvate 2-O-phosphotransferase (EC 2.7.1.40), encoded by XCR_3528 or XCR_2260 or XCR_2435. KEGG R00200.
- H2O + phosphoenolpyruvate ⇌ 2-phospho-D-glycerate in the intracellular. 2-phospho-D-glycerate hydro-lyase (phosphoenolpyruvate-forming) (EC 4.2.1.11), encoded by XCR_1936. KEGG R00658.
- 3-phospho-D-glycerate ⇌ 2-phospho-D-glycerate in the intracellular. 2-Phospho-D-glycerate 2,3-phosphomutase (EC 5.4.2.1, 5.4.2.4), encoded by XCR_0918 or XCR_1143 or XCR_3071. KEGG R01518.
- CO(2) + ADP + phosphoenolpyruvate ⇌ ATP + oxaloacetate in the intracellular. ATP:oxaloacetate carboxy-lyase (transphosphorylating;phosphoenolpyruvate-forming) (EC 4.1.1.49), encoded by XCR_0930. KEGG R00341.
- H(+) + oxaloacetate + GTP ⇌ CO(2) + GDP(2-) + phosphoenolpyruvate in the intracellular. GTP:oxaloacetate carboxy-lyase (adding GTP;phosphoenolpyruvate-forming) (EC 4.1.1.32), encoded by XCR_0930. KEGG R00431.
- H(+) + CO(2) + phosphoenolpyruvate + IDP ⇌ ITP(3-) + oxaloacetate in the intracellular. ITP:oxaloacetate carboxy-lyase (adding ITP; phosphoenolpyruvate-forming) (EC 4.1.1.32, 4.1.1.49), encoded by XCR_0930. KEGG R00726.
- H(+) + NADH(2-) + pyruvate ⇌ (S)-lactate + NAD(+) in the intracellular. (S)-Lactate:NAD+ oxidoreductase (EC 1.1.1.27), encoded by XCR_0124. KEGG R00703.
- H(+) + NADH(2-) + acetaldehyde ⇌ ethanol + NAD(+) in the intracellular. ethanol:NAD+ oxidoreductase (EC 1.1.1.1, 1.1.1.6, 1.1.1.71, 1.1.1.78), encoded by XCR_3725 or XCR_3811. KEGG R00754.
- H(+) + NADPH + acetaldehyde ⇌ ethanol + NADP(+) in the intracellular. Ethanol:NADP+ oxidoreductase (EC 1.1.1.1, 1.1.1.184, 1.1.1.191, 1.1.1.2, 1.1.1.21, 1.1.1.215, 1.1.1.263, 1.1.1.265, 1.1.1.283, 1.1.1.71, 1.1.1.72, 1.1.1.79, 1.1.1.91), encoded by XCR_3725 or XCR_3811. KEGG R00746.
- 2 H(+) + 2 ferrocytochrome c + acetaldehyde ⇌ 2 ferricytochrome c + ethanol in the intracellular. ethanol:cytochrome c oxidoreductase (EC 1.1.2.8), encoded by XCR_3725 or XCR_3811. KEGG R05198.
- 2 H(+) + 2 a reduced cytochrome cL + acetaldehyde ⇌ ethanol + 2 Cytochrome cL in the intracellular. ethanol:cytochrome c oxidoreductase (EC 1.1.2.7), encoded by XCR_3725 or XCR_3811. KEGG R09127.
- H(+) + NADH(2-) + Enzyme N6-(lipoyl)lysine ⇌ dihydrolipoylprotein + NAD(+) in the intracellular. enzyme N6-(dihydrolipoyl)lysine:NAD+ oxidoreductase (EC 1.8.1.4), encoded by XCR_0696 or XCR_1749 or XCR_1750 or XCR_1752 or XCR_0694 or XCR_3927 or XCR_4080 or XCR_4081 or XCR_4083. KEGG R07618.
- H(+) + D-fructofuranose 1,6-bisphosphate(4-) + ADP ⇌ ATP + beta-D-fructofuranose 6-phosphate(2-) in the intracellular. ATP:D-fructose-6-phosphate 1-phosphotransferase (EC 2.7.1.11), encoded by XCR_3636 or XCR_0110. KEGG R00756, R04779.
- H2O + D-fructofuranose 1,6-bisphosphate(4-) ⇌ beta-D-fructofuranose 6-phosphate(2-) + phosphate in the intracellular. D-Fructose-1,6-bisphosphate 1-phosphohydrolase (EC 3.1.3.11), encoded by XCR_0110 or XCR_3636. KEGG R00762, R04780.
- beta-D-fructofuranose 6-phosphate(2-) ⇌ alpha-D-glucose 6-phosphate(2-) in the intracellular. alpha-D-Glucose 6-phosphate ketol-isomerase (EC 5.3.1.9), encoded by XCR_2013. KEGG R02740.
- alpha-D-glucose 6-phosphate(2-) ⇌ alpha-D-glucose 1-phosphate(2-) in the intracellular. alpha-D-Glucose 1-phosphate 1,6-phosphomutase (EC 5.4.2.10, 5.4.2.2, 5.4.2.5, 5.4.2.6, 5.4.2.8), encoded by XCR_0432 or XCR_0775. KEGG R00959.
- alpha-D-glucose 6-phosphate(2-) ⇌ beta-D-glucose 6-phosphate(2-) in the intracellular. alpha-D-Glucose 6-phosphate ketol-isomerase (EC 5.1.3.15, 5.3.1.9), encoded by XCR_2013 or XCR_4493. KEGG R02739.
- beta-D-fructofuranose 6-phosphate(2-) ⇌ beta-D-glucose 6-phosphate(2-) in the intracellular. D-glucose-6-phosphate aldose-ketose-isomerase (EC 5.3.1.9), encoded by XCR_2013. KEGG R00771, R03321.
- H(+) + beta-D-glucose 6-phosphate(2-) + ADP ⇌ beta-D-glucose + ATP in the intracellular. ATP:beta-D-glucose 6-phosphotransferase (EC 2.7.1.1, 2.7.1.2), encoded by XCR_2404 or XCR_3266 or XCR_3314. KEGG R01600.
- beta-D-glucose ⇌ alpha-D-glucose in the intracellular. D-glucose 1-epimerase (EC 5.1.3.3), encoded by XCR_1428. KEGG R01602.
- H(+) + alpha-D-glucose 6-phosphate(2-) + ADP ⇌ ATP + alpha-D-glucose in the intracellular. ATP:alpha-D-glucose 6-phosphotransferase (EC 2.7.1.1, 2.7.1.2), encoded by XCR_2404 or XCR_3266 or XCR_3314. KEGG R01786.
- H2O + alpha-D-glucose 6-phosphate(2-) ⇌ phosphate + alpha-D-glucose in the intracellular. alpha-D-Glucose 6-phosphate phosphohydrolase (EC 3.1.3.9), encoded by XCR_2404 or XCR_3266 or XCR_3314. KEGG R01788.
- an oligophosphate + alpha-D-glucose ⇌ an oligophosphate + alpha-D-glucose 6-phosphate(2-) in the intracellular. Polyphosphate:D-glucose 6-phosphotransferase (EC 2.7.1.63), encoded by XCR_2404 or XCR_3266 or XCR_3314. KEGG R02189.
- beta-D-glucose + an oligophosphate ⇌ an oligophosphate + beta-D-glucose 6-phosphate(2-) in the intracellular. Polyphosphate:D-glucose 6-phosphotransferase (EC 2.7.1.63), encoded by XCR_2404 or XCR_3266 or XCR_3314. KEGG R02187.
- H(+) + AMP + beta-D-glucose 6-phosphate(2-) ⇌ beta-D-glucose + ADP in the intracellular. ADP:D-glucose 6-phosphotransferase (EC 2.7.1.147), encoded by XCR_2404 or XCR_3266 or XCR_3314. KEGG R09086.
- H(+) + AMP + alpha-D-glucose 6-phosphate(2-) ⇌ ADP + alpha-D-glucose in the intracellular. ADP:D-glucose 6-phosphotransferase (EC 2.7.1.147), encoded by XCR_2404 or XCR_3266 or XCR_3314. KEGG R09085.
- H(+) + AMP + D-fructofuranose 1,6-bisphosphate(4-) ⇌ ADP + beta-D-fructofuranose 6-phosphate(2-) in the intracellular. ADP:D-fructose-6-phosphate 1-phosphotransferase (EC 2.7.1.146), encoded by XCR_0110 or XCR_3636. KEGG R05805, R09084.
- 3-phosphonato-D-glyceroyl phosphate(4-) + ADP ⇌ 3-phospho-D-glycerate + ATP in the intracellular. ATP:3-phospho-D-glycerate 1-phosphotransferase (EC 2.7.2.3), encoded by XCR_3530. KEGG R01512.